Pathway: Naphthalene degradation - Shigella flexneri 2457T (serotype 2a)
KEGG pathway sfx00626
Organism: Shigella flexneri 2457T (serotype 2a) (Prokaryotes > Bacteria > Enterobacteria > Shigella)
The steps and any description are KEGG's general ones. This genome's genes are matched to them by orthology.
Class: Metabolism > Xenobiotics biodegradation and metabolism

Reactions
1-Hydroxymethylnaphthalene => 1-Naphthaldehyde. 1-Hydroxymethylnaphthalene + NAD+ <=> 1-Naphthaldehyde + NADH + H+ (R06917, EC 1.1.1.1). Catalysed by acetaldehyde dehydrogenase / alcohol dehydrogenase: adhE (S1326); alcohol dehydrogenase, propanol-preferring: adhP (S1880); alcohol dehydrogenase: yiaY (S4141).
(2-Naphthyl)methanol => 2-Naphthaldehyde. (2-Naphthyl)methanol + NAD+ <=> 2-Naphthaldehyde + NADH + H+ (R06927, EC 1.1.1.1). Catalysed by acetaldehyde dehydrogenase / alcohol dehydrogenase: adhE; alcohol dehydrogenase, propanol-preferring: adhP; alcohol dehydrogenase: yiaY.
